ModelinRefCondition_pre3a (SystemsBioinformatics/cbmpy): Glycerophospholipid metabolism
Organism: an organism or community that the file does not name
24 reactions.
The model file names no subsystems; reactions are grouped by the subsystem or pathway that their identifiers have in BiGG, VMH, KEGG or MetaCyc, so a group may be only a fragment of its pathway.

- cis-hexadec-9-enoyl-[acyl-carrier protein] (n-C16_1) + Glycerol 3-phosphate => acyl carrier protein + 1-hexadec-9-enoyl-sn-glycerol 3-phosphate in the cytosol. glycerol-3-phosphate acyltransferase (C16_1) (EC 2.3.1.15), no gene assigned.
- cis-hexadec-9-enoyl-[acyl-carrier protein] (n-C16_1) + 1-hexadec-9-enoyl-sn-glycerol 3-phosphate => acyl carrier protein + 1,2-dihexadec-9-enoyl-sn-glycerol 3-phosphate in the cytosol. 1-hexadec-7-enoyl-sn-glycerol 3-phosphate O-acyltransferase (n-C16_1) (EC 2.3.1.51), no gene assigned.
- H2O + 1,2-dihexadec-9-enoyl-sn-glycerol 3-phosphate => Phosphate + 1,2-Diacyl-sn-glycerol (dihexadec-9-enoyl, n-C16_1) in the cytosol. Phosphatidate phosphatase (n-C16_1), no gene assigned.
- H+ + 1,2-dihexadec-9-enoyl-sn-glycerol 3-phosphate + CTP => Diphosphate + CDP-1,2-dihexadec-9-enoylglycerol in the cytosol. CDP-diacylglycerol synthetase (n-C16_1) (EC 2.7.7.41), no gene assigned.
- CDP-1,2-dihexadec-9-enoylglycerol + Glycerol 3-phosphate => H+ + CMP + Phosphatidylglycerophosphate (dihexadec-9-enoyl, n-C16_1) in the cytosol. Phosphatidylglycerol synthase (n-C16_1) (EC 2.7.8.5), no gene assigned.
- H2O + Phosphatidylglycerophosphate (dihexadec-9-enoyl, n-C16_1) => Phosphate + Phosphatidylglycerol (dihexadec-9-enoyl, n-C16_1) in the cytosol. phosphatidylglycerol phosphate phosphatase (n-C16_1) (EC 3.1.3.27), no gene assigned.
- Palmitoyl-ACP (n-C16_0ACP) + Glycerol 3-phosphate => acyl carrier protein + 1-hexadecanoyl-sn-glycerol 3-phosphate in the cytosol. glycerol-3-phosphate acyltransferase (C16_0) (EC 2.3.1.15), no gene assigned.
- Palmitoyl-ACP (n-C16_0ACP) + 1-hexadecanoyl-sn-glycerol 3-phosphate => acyl carrier protein + 1,2-dihexadecanoyl-sn-glycerol 3-phosphate in the cytosol. 1-hexadecanoyl-sn-glycerol 3-phosphate O-acyltransferase (n-C16_0) (EC 2.3.1.51), no gene assigned.
- H+ + 1,2-dihexadecanoyl-sn-glycerol 3-phosphate + CTP => Diphosphate + CDP-1,2-dihexadecanoylglycerol in the cytosol. CDP-diacylglycerol synthetase (n-C16_0) (EC 2.7.7.41), no gene assigned.
- CDP-1,2-dihexadecanoylglycerol + Glycerol 3-phosphate => H+ + CMP + Phosphatidylglycerophosphate (dihexadecanoyl, n-C16_0) in the cytosol. Phosphatidylglycerol synthase (n-C16_0) (EC 2.7.8.5), no gene assigned.
- H2O + Phosphatidylglycerophosphate (dihexadecanoyl, n-C16_0) => Phosphate + Phosphatidylglycerol (dihexadecanoyl, n-C16_0) in the cytosol. phosphatidylglycerol phosphate phosphatase (n-C16_0) (EC 3.1.3.27), no gene assigned.
- H2O + 1,2-dihexadecanoyl-sn-glycerol 3-phosphate => Phosphate + 1,2-Diacyl-sn-glycerol (dihexadecanoyl, n-C16_0) in the cytosol. Phosphatidate phosphatase (n-C16_0) (EC 3.1.3.4), no gene assigned.
- cis-octadec-11-enoyl-[acyl-carrier protein] (n-C18_1) + Glycerol 3-phosphate => acyl carrier protein + 1-octadec-11-enoyl-sn-glycerol 3-phosphate in the cytosol. glycerol-3-phosphate acyltransferase (C18_1) (EC 2.3.1.15), no gene assigned.
- 1-octadec-11-enoyl-sn-glycerol 3-phosphate + cis-octadec-11-enoyl-[acyl-carrier protein] (n-C18_1) => acyl carrier protein + 1,2-dioctadec-11-enoyl-sn-glycerol 3-phosphate in the cytosol. 1-octadec-7-enoyl-sn-glycerol 3-phosphate O-acyltransferase (n-C18_1) (EC 2.3.1.51), no gene assigned.
- H+ + 1,2-dioctadec-11-enoyl-sn-glycerol 3-phosphate + CTP => Diphosphate + CDP-1,2-dioctadec-11-enoylglycerol in the cytosol. CDP-diacylglycerol synthetase (n-C18_1) (EC 2.7.7.41), no gene assigned.
- CDP-1,2-dioctadec-11-enoylglycerol + Glycerol 3-phosphate => H+ + CMP + Phosphatidylglycerophosphate (dioctadec-11-enoyl, n-C18_1) in the cytosol. Phosphatidylglycerol synthase (n-C18_1) (EC 2.7.8.5), no gene assigned.
- H2O + Phosphatidylglycerophosphate (dioctadec-11-enoyl, n-C18_1) => Phosphate + Phosphatidylglycerol (dioctadec-enoyl, n-C18_1) in the cytosol. phosphatidylglycerol phosphate phosphatase (n-C18_1) (EC 3.1.3.27), no gene assigned.
- H2O + 1,2-dioctadec-11-enoyl-sn-glycerol 3-phosphate => Phosphate + 1,2-Diacyl-sn-glycerol (dioctadec-11-enoyl, n-C18_1) in the cytosol. Phosphatidate phosphatase (n-C18_1), no gene assigned.
- Octadecanoyl-ACP (n-C18_0ACP) + Glycerol 3-phosphate => acyl carrier protein + 1-octadecanoyl-sn-glycerol 3-phosphate in the cytosol. glycerol-3-phosphate acyltransferase (C18_0) (EC 2.3.1.15), no gene assigned.
- 1-octadecanoyl-sn-glycerol 3-phosphate + Octadecanoyl-ACP (n-C18_0ACP) => acyl carrier protein + 1,2-dioctadecanoyl-sn-glycerol 3-phosphate in the cytosol. 1-octadecanoyl-sn-glycerol 3-phosphate O-acyltransferase (n-C18_0) (EC 2.3.1.51), no gene assigned.
- H2O + 1,2-dioctadecanoyl-sn-glycerol 3-phosphate => Phosphate + 1,2-Diacyl-sn-glycerol (dioctadecanoyl, n-C18_0) in the cytosol. Phosphatidate phosphatase (n-C18_0), no gene assigned.
- H+ + 1,2-dioctadecanoyl-sn-glycerol 3-phosphate + CTP => Diphosphate + CDP-1,2-dioctadecanoylglycerol in the cytosol. CDP-diacylglycerol synthetase (n-C18_0) (EC 2.7.7.41), no gene assigned.
- CDP-1,2-dioctadecanoylglycerol + Glycerol 3-phosphate => H+ + CMP + Phosphatidylglycerophosphate (dioctadecanoyl, n-C18_0) in the cytosol. Phosphatidylglycerol synthase (n-C18_0) (EC 2.7.8.5), no gene assigned.
- H2O + Phosphatidylglycerophosphate (dioctadecanoyl, n-C18_0) => Phosphate + Phosphatidylglycerol (dioctadecanoyl, n-C18_0) in the cytosol. phosphatidylglycerol phosphate phosphatase (n-C18_0) (EC 3.1.3.27), no gene assigned.